EMBL GEMs Bacteroides nordii CL02T12C05: Inorganic Ion Transport and Metabolism
Organism: Bacteroides nordii CL02T12C05
19 reactions and 13 genes.
The model file names no subsystems; reactions are grouped by the subsystem or pathway that their identifiers have in BiGG, VMH, KEGG or MetaCyc, so a group may be only a fragment of its pathway.

reaction | equation | compartment | EC | gene rule | PMID
Arsenate reductase | Arsenate + 2 Reduced glutathione -> Arsenite + Oxidized glutathione + H2O | cytosol | 1.20.4.1 | K8P02_RS02580 | -
Calcium / sodium antiporter (1:1) | Calcium [cytosol] + Sodium [periplasm] <-> Sodium [cytosol] + Calcium [periplasm] | several | - | WP_007482914.1 | -
Chloride transport out via proton antiport (2:1) (periplasm) | H+ [cytosol] + 2 Chloride [periplasm] -> 2 Chloride [cytosol] + H+ [periplasm] | several | - | WP_007484683.1 or WP_007486904.1 | -
Cobalt (Co+2) transport out via proton antiport (periplasm) | Co2+ [cytosol] + H+ [periplasm] -> H+ [cytosol] + Co2+ [periplasm] | several | - | WP_007485929.1 | -
Copper transport in via permease (no H+) | Cu2+ [periplasm] -> Cu2+ [cytosol] | several | - | - | -
Iron (II) transport via ABC system (periplasm) | ATP [cytosol] + H2O [cytosol] + Fe2+ [periplasm] -> ADP [cytosol] + Fe2+ [cytosol] + H+ [cytosol] + Phosphate [cytosol] | several | - | WP_007487139.1 | -
Magnesium (Mg+2) ABC transporter (ubtake, periplasm) | ATP [cytosol] + H2O [cytosol] + Magnesium [periplasm] -> ADP [cytosol] + H+ [cytosol] + Magnesium [cytosol] + Phosphate [cytosol] | several | 3.6.3.2 | K8P02_RS02755 or WP_007487503.1 | -
Manganese (Mn+2) transport out via proton antiport (periplasm) | Mn2+ [cytosol] + H+ [periplasm] -> H+ [cytosol] + Mn2+ [periplasm] | several | - | WP_007485929.1 | -
Nitrious oxide transport (diffusion) | Nitrous oxide [periplasm] <-> Nitrous oxide [cytosol] | several | - | none (spontaneous) | -
Sodium transport out via proton antiport (cytoplasm to periplasm) | Sodium [cytosol] + H+ [periplasm] -> H+ [cytosol] + Sodium [periplasm] | several | - | K8P02_RS20535 | -
Ammonia reversible transport (periplasm) | Ammonium [periplasm] <-> Ammonium [cytosol] | several | - | none (spontaneous) | -
Nickle (Ni+2) transport out via proton antiport (periplasm) | Nickel [cytosol] + H+ [periplasm] -> H+ [cytosol] + Nickel [periplasm] | several | - | WP_007485929.1 | -
Sulfate transport in via proton symport (periplasm to cytoplasm) | H+ [periplasm] + Sulfate [periplasm] -> H+ [cytosol] + Sulfate [cytosol] | several | - | - | -
Zinc (Zn+2) ABC transporter, efflux (periplasm) | ATP [cytosol] + H2O [cytosol] + Zinc [cytosol] -> ADP [cytosol] + H+ [cytosol] + Phosphate [cytosol] + Zinc [periplasm] | several | 3.6.3.5 | WP_007483428.1 | -
Zinc (Zn+2) transport out via proton antiport (periplasm) | Zinc [cytosol] + H+ [periplasm] -> H+ [cytosol] + Zinc [periplasm] | several | - | WP_007485929.1 | -
Cadmium (Cd+2) transport out via proton antiport (periplasm) | Cadmium [cytosol] + H+ [periplasm] -> H+ [cytosol] + Cadmium [periplasm] | several | - | WP_007485929.1 | -
Cadmium (+2) transport in via permease (no H+) | Cadmium [periplasm] -> Cadmium [cytosol] | several | - | - | -
Potassium transport in via proton symport (periplasm) | H+ [periplasm] + Potassium [periplasm] -> H+ [cytosol] + Potassium [cytosol] | several | - | trkA | -
Potassium transport out via proton antiport (periplasm) | Potassium [cytosol] + H+ [periplasm] -> H+ [cytosol] + Potassium [periplasm] | several | - | K8P02_RS03220 or K8P02_RS13120 | -

Genes: K8P02_RS02580, WP_007482914.1, WP_007485929.1, WP_007484683.1, WP_007486904.1, WP_007487139.1, trkA, K8P02_RS03220, K8P02_RS13120, K8P02_RS02755, WP_007487503.1, K8P02_RS20535, WP_007483428.1